AGORA2 Cutibacterium acnes HL046PA1: Drug metabolism
Organism: Cutibacterium acnes HL046PA1
171 reactions and 2 genes.

- 1-hydroxy S-ibuprofen-glucuronide + H2O → 1-hydroxy S-ibuprofen + D-glucuronate + H+ in the cytosol. 1-hydroxy S-ibuprofen beta-glucuronidase, encoded by 765094.3.490_56.peg.
- 1-OH-midazolam-glucuronide + H2O → 1-OH-midazolam + D-glucuronate in the cytosol. 1-OH-midazolam-glucuronide beta-glucuronidase, encoded by 765094.3.490_56.peg.
- 2-hydroxy-atorvastatin-acyl-glucuronide + H2O → 2-hydroxy-atorvastatin-acid / ortho-hydroxy-atorvastatin acid + D-glucuronate + H+ in the cytosol. 2-hydroxy-atorvastatin-acyl-glucuronide beta-glucuronidase, encoded by 765094.3.490_56.peg.
- 2-hydroxy-atorvastatin-lactone-glucuronide + H2O → 2-hydroxy-atorvastatin-lactone / ortho-hydroxy-atorvastatin lactone + D-glucuronate in the cytosol. 2-hydroxy-atorvastatin-lactone-glucuronide beta-glucuronidase, encoded by 765094.3.490_56.peg.
- 2-hydroxy S-ibuprofen-glucuronide + H2O → 2-hydroxy-S-ibuprofen + D-glucuronate + H+ in the cytosol. 2-hydroxy-S-ibuprofen beta-glucuronidase, encoded by 765094.3.490_56.peg.
- 2-Hydroxy Carbamazepine Glucuronide + H2O → 2-Hydroxycarbamazepine + D-glucuronate in the cytosol. 2-Hydroxy Carbamazepine Glucuronide beta-glucuronidase, encoded by 765094.3.490_56.peg.
- 2-Hydroxymetronidazole Glucuronide + H2O → 2-Hydroxymetronidazole + D-glucuronate in the cytosol. 2-Hydroxymetronidazole Glucuronide beta-glucuronidase, encoded by 765094.3.490_56.peg.
- 3-hydroxy S-ibuprofen-glucuronide + H2O → 3-hydroxy S-ibuprofen + D-glucuronate + H+ in the cytosol. 3-hydroxy S-ibuprofen beta-glucuronidase, encoded by 765094.3.490_56.peg.
- 3-Hydroxy Carbamazepine Glucuronide + H2O → 3-Hydroxycarbamazepine + D-glucuronate in the cytosol. 3-Hydroxy Carbamazepine Glucuronide beta-glucuronidase, encoded by 765094.3.490_56.peg.
- 3-Hydroxydesloratadine Glucuronide + H2O → 3-Hydroxydesloratadine + D-glucuronate in the cytosol. 3-Hydroxydesloratadine Glucuronide beta-glucuronidase, encoded by 765094.3.490_56.peg.
- 3-Hydroxy N-Desethylamiodarone Glucuronide (3-Hydroxy_MDEA_Glc) (M15) + H2O → 3-Hydroxy N-Desethylamiodarone (3-Hydroxy_MDEA) (M8) + D-glucuronate in the cytosol. 3-Hydroxy N-Desethylamiodarone Glucuronide (3-Hydroxy_MDEA_Glc) (M15) beta-glucuronidase, encoded by 765094.3.490_56.peg.
- 3-Hydroxymorphinan O-Glucuronide + H2O → 3-Hydroxymorphinan + D-glucuronate in the cytosol. 3-Hydroxymorphinan O-Glucuronide beta-glucuronidase, encoded by 765094.3.490_56.peg.
- 4-Dehydroxytempol 1-O-Glucuronide + H2O → 4-Dehydroxytempol + D-glucuronate + H+ in the cytosol. 4-Dehydroxytempol 1-O-Glucuronide beta-glucuronidase, encoded by 765094.3.490_56.peg.
- 4-OH-midazolam-glucuronide + H2O → 4-OH-midazolam + D-glucuronate in the cytosol. 4-OH-midazolam-glucuronide beta-glucuronidase, encoded by 765094.3.490_56.peg.
- 4-Hydroxydiclofenac Glucuronide + H2O → 4-Hydroxydiclofenac + D-glucuronate + H+ in the cytosol. 4-Hydroxydiclofenac Glucuronide beta-glucuronidase, encoded by 765094.3.490_56.peg.
- 4-Hydroxybenzyl Ketoprofen Glucuronide + H2O → 4-Hydroxybenzyl Ketoprofen + D-glucuronate + H+ in the cytosol. 4-Hydroxybenzyl Ketoprofen Glucuronide beta-glucuronidase, encoded by 765094.3.490_56.peg.
- 4-Hydroxy Levamisole Glucuronide + H2O → 4-Hydroxy Levamisole (M1) + D-glucuronate in the cytosol. 4-Hydroxy Levamisole Glucuronide beta-glucuronidase, encoded by 765094.3.490_56.peg.
- 4-Hydroxymethamphetamine Glucuronide + H2O → 4-Hydroxymethamphetamine + D-glucuronate + H+ in the cytosol. 4-Hydroxymethamphetamine Glucuronide beta-glucuronidase, encoded by 765094.3.490_56.peg.
- 4-Hydroxypropranolol Glucuronide + H2O → 4-Hydroxypropanolol + D-glucuronate in the cytosol. 4-Hydroxypropranolol Glucuronide beta-glucuronidase, encoded by 765094.3.490_56.peg.
- 4-Hydroxy Triazolam Glucuronide + H2O → 4-Hydroxytriazolam + D-glucuronate in the cytosol. 4-Hydroxy Triazolam Glucuronide beta-glucuronidase, encoded by 765094.3.490_56.peg.
- 4-Hydroxyvoriconazole Glucuronide + H2O → 4-Hydroxyvoriconazole + D-glucuronate + H+ in the cytosol. 4-Hydroxyvoriconazole Glucuronide beta-glucuronidase, encoded by 765094.3.490_56.peg.
- 5-hydroxy-fluvastatin-glucuronide + H2O → 5-hydroxy-fluvastatin + D-glucuronate in the cytosol. 5-hydroxy-fluvastatin-glucuronide beta-glucuronidase, encoded by 765094.3.490_56.peg.
- 5-Hydroxy-Sulfapyridine-O-Glucuronide + H2O → 5-Hydroxy-Sulfapyridine + D-glucuronate + H+ in the cytosol. 5-Hydroxy-Sulfapyridine-O-Glucuronide beta-glucuronidase, encoded by 765094.3.490_56.peg.
- 6-beta-OH-gliclazide-glucuronide + H2O → 6-beta-OH-gliclazide + D-glucuronate in the cytosol. 6-beta-OH-gliclazide-glucuronide beta-glucuronidase, encoded by 765094.3.490_56.peg.
- 6-hydroxy-fluvastatin-glucuronide + H2O → 6-hydroxy-fluvastatin + D-glucuronate in the cytosol. 6-hydroxy-fluvastatin-glucuronide beta-glucuronidase, encoded by 765094.3.490_56.peg.
- 7-beta-OH-gliclazide-glucuronide + H2O → 7-beta-OH-gliclazide + D-glucuronate in the cytosol. 7-beta-OH-gliclazide beta-glucuronidase, encoded by 765094.3.490_56.peg.
- 7-hydroxy-Efavirenz Glucuronide + H2O → 7-hydroxy-Efavirenz + D-glucuronate + H+ in the cytosol. 7-hydroxy-Efavirenz Glucuronide beta-glucuronidase, encoded by 765094.3.490_56.peg.
- 8,14-Dihydroxyefavirenz Glucuronide + H2O → 8,14-Dihydroxyefavirenz + D-glucuronate + H+ in the cytosol. 8 14-Dihydroxyefavirenz Glucuronide beta-glucuronidase, encoded by 765094.3.490_56.peg.
- 8-hydroxy-Efavirenz Glucuronide + H2O → 8-hydroxy-Efavirenz + D-glucuronate + H+ in the cytosol. 8-hydroxy-Efavirenz Glucuronide beta-glucuronidase, encoded by 765094.3.490_56.peg.
- Acetaminophen glucuronide + H2O → acetaminophen/ paracetamol + D-glucuronate in the cytosol. Acetaminophen glucuronide beta-glucuronidase, encoded by 765094.3.490_56.peg.
- Acetaminophen Glucuronide + H2O → acetaminophen/ paracetamol + D-glucuronate in the cytosol. Acetaminophen Glucuronide beta-glucuronidase, encoded by 765094.3.490_56.peg.
- Acetyl 4-Aminobenzoylglycine Glucuronide + H2O → Acetyl 4-Aminobenzoylglycine + D-glucuronate in the cytosol. Acetyl 4-Aminobenzoylglycine Glucuronide beta-glucuronidase, encoded by 765094.3.490_56.peg.
- 4-Hydroxyalprazolam Glucuronide + H2O → 4-Hydroxyalprazolam + D-glucuronate in the cytosol. 4-Hydroxyalprazolam Glucuronide beta-glucuronidase, encoded by 765094.3.490_56.peg.
- Alpha-Hydroxyalprazolam Glucuronide + H2O → Alpha-Hydroxyalprazolam + D-glucuronate in the cytosol. Alpha-Hydroxyalprazolam Glucuronide beta-glucuronidase, encoded by 765094.3.490_56.peg.
- Desmethylalfentanil Glucuronide (AM14 Glucuronide) + H2O → Desmethylalfentanil (AM14) + D-glucuronate + H+ in the cytosol. Desmethylalfentanil Glucuronide (AM14 Glucuronide) beta-glucuronidase, encoded by 765094.3.490_56.peg.
- AM1c-glucuronide (cyclosporine) + H2O → AM1c (cyclosporine) + D-glucuronate in the cytosol. AM1c-glucuronide (cyclosporine) beta-glucuronidase, encoded by 765094.3.490_56.peg.
- N-(4-Hydroxyphenyl)Propanamide Glucuronide (AM5 Glucuronide) + H2O → N-(4-Hydroxyphenyl)Propanamide (AM5) + D-glucuronate + H+ in the cytosol. N-(4-Hydroxyphenyl)Propanamide Glucuronide (AM5 Glucuronide) beta-glucuronidase, encoded by 765094.3.490_56.peg.
- Desmethylnoralfentanil Glucuronide (AM6 Glucuronide) + H2O → Desmethylnoralfentanil (AM6) + D-glucuronate + H+ in the cytosol. Desmethylnoralfentanil Glucuronide (AM6 Glucuronide) beta-glucuronidase, encoded by 765094.3.490_56.peg.
- Carboxylamiodarone Glucuronide (M19) + H2O → Carboxylamiodarone (M12) + D-glucuronate + H+ in the cytosol. Carboxylamiodarone Glucuronide (M19) beta-glucuronidase, encoded by 765094.3.490_56.peg.
- Amiodarone Glucuronide (M16) + H2O → Amiodarone + D-glucuronate + H+ in the cytosol. Amiodarone Glucuronide (M16) beta-glucuronidase, encoded by 765094.3.490_56.peg.
- Amantadine M6 Glucuronide + H2O → Oxidation Product Of M3 M6 + D-glucuronate in the cytosol. Amantadine M6 Glucuronide beta-glucuronidase, encoded by 765094.3.490_56.peg.
- 4-Aminobenzoylglycine Glucuronide + H2O → 4-Aminobenzoylglycine + D-glucuronate in the cytosol. 4-Aminobenzoylglycine Glucuronide beta-glucuronidase, encoded by 765094.3.490_56.peg.
- atorvastatin-acyl-glucuronide / G2 → atorvastatin-lactone + D-glucuronate in the cytosol. atorvastatin-acyl-glucuronide / G2 beta-glucuronidase, encoded by 765094.3.490_56.peg.
- atorvastatin-ether-glucuronide -G1 + 2 H2O → atorvastatin-acid + 2 D-glucuronate in the cytosol. atorvastatin-ether-glucuronide -G1 beta-glucuronidase, encoded by 765094.3.490_56.peg.
- atorvastatin-lactone-ether-glucuronide / G3 + H2O → atorvastatin-lactone + D-glucuronate in the cytosol. atorvastatin-lactone-ether-glucuronide / G3 beta-glucuronidase, encoded by 765094.3.490_56.peg.
- Bis-(P-Hydroxy-Phenyl)-Pyridyl-2-Methane Glucuronide + H2O → (Bis-(P-Hydroxyphenyl)-Pyridyl-2-Methane + D-glucuronate + H+ in the cytosol. Bis-(P-Hydroxy-Phenyl)-Pyridyl-2-Methane Glucuronide beta-glucuronidase, encoded by 765094.3.490_56.peg.
- BILR M10 + H2O → BILR 355 + D-glucuronate + H+ in the cytosol. BILR M10 beta-glucuronidase, encoded by 765094.3.490_56.peg.
- BILR M12 + H2O → BILR M7 + D-glucuronate + H+ in the cytosol. BILR M12 beta-glucuronidase, encoded by 765094.3.490_56.peg.
- BILR M15 + H2O → BILR M14 + D-glucuronate + H+ in the cytosol. BILR M15 beta-glucuronidase, encoded by 765094.3.490_56.peg.
- BILR M16 + H2O → BILR 355 + D-glucuronate + H+ in the cytosol. BILR M16 beta-glucuronidase, encoded by 765094.3.490_56.peg.
- Bosentan Glucuronide + H2O → Bosentan + D-glucuronate + H+ in the cytosol. Bosentan Glucuronide beta-glucuronidase, encoded by 765094.3.490_56.peg.
- Benzoic Acid Glucuronide + H2O → benzoate + D-glucuronate + H+ in the cytosol. Benzoic Acid Glucuronide beta-glucuronidase, encoded by 765094.3.490_56.peg.
- S-carboxy ibuprofen glucuronide + H2O → S-carboxy ibuprofen + D-glucuronate + H+ in the cytosol. S-carboxy ibuprofen beta-glucuronidase, encoded by 765094.3.490_56.peg.
- Carbamazepine Glucuronide + H2O → Carbamazepine + D-glucuronate in the cytosol. Carbamazepine Glucuronide beta-glucuronidase, encoded by 765094.3.490_56.peg.
- CD6168 Glucuronide + H2O → CD6168 + D-glucuronate + 2 H+ in the cytosol. CD6168 Glucuronide beta-glucuronidase, encoded by 765094.3.490_56.peg.
- Chloramphenicol 3-Glucuronide + H2O → Chloramphenicol + D-glucuronate in the cytosol. Chloramphenicol 3-Glucuronide beta-glucuronidase, encoded by 765094.3.490_56.peg.
- Carboxycelecoxib Glucuronide + H2O → Carboxycelecoxib + D-glucuronate + H+ in the cytosol. Carboxycelecoxib Glucuronide beta-glucuronidase, encoded by 765094.3.490_56.peg.
- Celecoxib Glucuronide + H2O → Celecoxib + D-glucuronate in the cytosol. Celecoxib Glucuronide beta-glucuronidase, encoded by 765094.3.490_56.peg.
- Clopidogrel Acyl-Beta-D-Glucuronide + H2O → Clopidogrel Carboxylic Acid + D-glucuronate in the cytosol. Clopidogrel Acyl-Beta-D-Glucuronide beta-glucuronidase, encoded by 765094.3.490_56.peg.
- cerivastatin-M1-glucuronide + H2O → cerivastatin-M1 + D-glucuronate in the cytosol. cerivastatin-M1-glucuronide beta-glucuronidase, encoded by 765094.3.490_56.peg.
- cerivastatin-M23-glucuronide + H2O → cerivastatin-M23 + D-glucuronate in the cytosol. cerivastatin-M23-glucuronide beta-glucuronidase, encoded by 765094.3.490_56.peg.
- Deaminated Amiodarone Glucuronide (M14) + H2O → Deaminated Amiodarone (M5) + D-glucuronate in the cytosol. Deaminated Amiodarone Glucuronide (M14) beta-glucuronidase, encoded by 765094.3.490_56.peg.
- Diclofenac Acyl Glucuronide + H2O → Diclofenac + D-glucuronate + H+ in the cytosol. Diclofenac Acyl Glucuronide beta-glucuronidase, encoded by 765094.3.490_56.peg.
- Di-N-Desethylamiodarone Glucuronide Conjugate (DDEA_Glc) + H2O → Di-N-Desethylamiodarone (DDEA) + D-glucuronate in the cytosol. Di-N-Desethylamiodarone Glucuronide Conjugate (DDEA_Glc) beta-glucuronidase, encoded by 765094.3.490_56.peg.
- Desmethylastemozole Glucuronide + H2O → Desmethylastemizole + D-glucuronate in the cytosol. Desmethylastemozole Glucuronide beta-glucuronidase, encoded by 765094.3.490_56.peg.
- Gemcitabine + H2O + H+ → 2,2-Difluorodeoxyuridine + Ammonium in the cytosol. Cytidine Deaminase (Gemcitabine), encoded by 765094.3.2003.peg.
- Digoxin 16-Glucuronide + H2O → Digoxin + D-glucuronate + H+ in the cytosol. Digoxin 16-Glucuronide beta-glucuronidase, encoded by 765094.3.490_56.peg.
- Deleobuvir Glucuronide + H2O → Deleobuvir + D-glucuronate + 2 H+ in the cytosol. Deleobuvir Glucuronide beta-glucuronidase, encoded by 765094.3.490_56.peg.
- Donepezil Metabolite M11 + H2O → 6-O-Desmethyldonepezil + D-glucuronate in the cytosol. Donepezil Metabolite M11 beta-glucuronidase, encoded by 765094.3.490_56.peg.
- Donepezil Metabolite M12 + H2O → 5-O-Desmethyl Donepezil + D-glucuronate in the cytosol. Donepezil Metabolite M12 beta-glucuronidase, encoded by 765094.3.490_56.peg.
- Donepezil Metabolite M13 + H2O → Donepezil Metabolite M9 + D-glucuronate in the cytosol. Donepezil Metabolite M13 beta-glucuronidase, encoded by 765094.3.490_56.peg.
- Donepezil Metabolite M14 + H2O → Donepezil Metabolite M9 + D-glucuronate in the cytosol. Donepezil Metabolite M14 beta-glucuronidase, encoded by 765094.3.490_56.peg.
- Etravarine Dihydroxylated Glucuronide + H2O → Etravarine Dihydroxylated (M4, M5, M6) + D-glucuronate + H+ in the cytosol. Etravarine Dihydroxylated Glucuronide beta-glucuronidase, encoded by 765094.3.490_56.peg.
- Dihydroxyvoriconazole Glucuronide + H2O → Dihydroxyvoriconazole + D-glucuronate + H+ in the cytosol. Dihydroxyvoriconazole Glucuronide beta-glucuronidase, encoded by 765094.3.490_56.peg.
- Dextrorphan O-Glucuronide + H2O → Dextrorphan + D-glucuronate + H+ in the cytosol. Dextrorphan O-Glucuronide beta-glucuronidase, encoded by 765094.3.490_56.peg.
- Efavirenz Glucuronide + H2O → Efavirenz + D-glucuronate + H+ in the cytosol. Efavirenz Glucuronide beta-glucuronidase, encoded by 765094.3.490_56.peg.
- Eltrombopag Glucuronide (M2) + H2O → Eltrombopag + D-glucuronate + H+ in the cytosol. Eltrombopag Glucuronide (M2) beta-glucuronidase, encoded by 765094.3.490_56.peg.
- Eltrombopag M4 (Glucuronide Conjugate) + H2O → D-glucuronate + H+ + Sb_Y (Intermediate Of M4) in the cytosol. Eltrombopag M4 (Glucuronide Conjugate) beta-glucuronidase, encoded by 765094.3.490_56.peg.
- 17beta-estradiol 3-glucosiduronic acid + H2O → Estradiol c + D-glucuronate + H+ in the cytosol. Estradiol-17-glucuronide beta-glucuronidase, encoded by 765094.3.490_56.peg.
- 16-Glucuronide-estriol + H2O → Estriol c + D-glucuronate + H+ in the cytosol. Estriol-16-glucuronide beta-glucuronidase, encoded by 765094.3.490_56.peg.
- estrone 3-glucosiduronic acid + H2O → Estrone cytosol + D-glucuronate + H+ in the cytosol. Estrone-3-glucuronide beta-glucuronidase, encoded by 765094.3.490_56.peg.
- Ezetimibe Glucuronide + H2O → Ezetimibe + D-glucuronate in the cytosol. Ezetimibe Glucuronide beta-glucuronidase, encoded by 765094.3.490_56.peg.
- fluvstatin-glucuronide + H2O → fluvastatin + D-glucuronate in the cytosol. fluvstatin-glucuronide beta-glucuronidase, encoded by 765094.3.490_56.peg.
- des-isopropyl-dihydro-fluvastatin-tetranor-glucuronide + H2O → des-isopropyl-dihydro-fluvastatin-tetranor + D-glucuronate in the cytosol. des-isopropyl-dihydro-fluvastatin-tetranor-glucuronide beta-glucuronidase, encoded by 765094.3.490_56.peg.
- Galantamine Glucuronide + H2O → D-glucuronate + Galantamine in the cytosol. Galantamine Glucuronide beta-glucuronidase, encoded by 765094.3.490_56.peg.
- Gemfibrozil 1-O-Beta-Glucuronide + H2O → D-glucuronate + Gemfibrozil + H+ in the cytosol. Gemfibrozil 1-O-Beta-Glucuronide beta-glucuronidase, encoded by 765094.3.490_56.peg.
- M3 Glucuronide + H2O → D-glucuronate + Gemfibrozil M3 (Benzoic Acid Metabolite) + H+ in the cytosol. M3 Glucuronide beta-glucuronidase, encoded by 765094.3.490_56.peg.
- M2 Glucuronide + H2O → D-glucuronate + Gemfibrozil M2 (Benzyl Alcohol Metabolite) + H+ in the cytosol. M2 Glucuronide beta-glucuronidase, encoded by 765094.3.490_56.peg.
- M1 Glucuronide + H2O → D-glucuronate + Gemfibrozil M1 (4-Ring Hydroxylated Metabolite) + H+ in the cytosol. M1 Glucuronide beta-glucuronidase, encoded by 765094.3.490_56.peg.
- glucuronide-thiomethyl-acetaminophen conjugate + H2O → D-glucuronate + thiomethyl-conjugate-acetaminophen in the cytosol. glucuronide-thiomethyl-acetaminophen conjugate beta-glucuronidase, encoded by 765094.3.490_56.peg.
- H2O + Hesperetin 3,7-Diglucuronide → D-glucuronate + Hesperetin 7-O-Glucuronide (Aglycone Of Hesperidin) in the cytosol. Hesperetin 3 7-Diglucuronide beta-glucuronidase, encoded by 765094.3.490_56.peg.
- H2O + Hesperetin 7-O-Glucuronide (Aglycone Of Hesperidin) → D-glucuronate + Hesperetin in the cytosol. Hesperetin 7-O-Glucuronide (Aglycone Of Hesperidin) beta-glucuronidase, encoded by 765094.3.490_56.peg.
- H2O + Hesperetin 3,7-Diglucuronide → D-glucuronate + Hesperetin 3-O-Glucuronide (Aglycone Of Hesperidin) in the cytosol. Hesperetin 3 7-Diglucuronide beta-glucuronidase, encoded by 765094.3.490_56.peg.
- H2O + Hesperetin 3-O-Glucuronide (Aglycone Of Hesperidin) → D-glucuronate + Hesperetin in the cytosol. Hesperetin 3-O-Glucuronide (Aglycone Of Hesperidin) beta-glucuronidase, encoded by 765094.3.490_56.peg.
- H2O + Hesperetin 3-O-Glucuronide 7-Sulfate → D-glucuronate + H+ + Hesperetin 7-O-Sulfate in the cytosol. Hesperetin 3-O-Glucuronide 7-Sulfate beta-glucuronidase, encoded by 765094.3.490_56.peg.
- H2O + Hesperetin 7-O-Glucuronide 3-Sulfate → D-glucuronate + H+ + Hesperetin 3-O-Sulfate in the cytosol. Hesperetin 7-O-Glucuronide 3-Sulfate beta-glucuronidase, encoded by 765094.3.490_56.peg.
- H2O + ibuprofen acyl glucuronide → D-glucuronate + H+ + ibuprofen-S in the cytosol. ibuprofen acyl glucuronide beta-glucuronidase, encoded by 765094.3.490_56.peg.
- H2O + Indomethacin Glucuronide → D-glucuronate + H+ + Indomethacin in the cytosol. Indomethacin Glucuronide beta-glucuronidase, encoded by 765094.3.490_56.peg.
- H2O + Indanyl Glucuronide M1 → D-glucuronate + H+ + Indinavir in the cytosol. Indanyl Glucuronide M1 beta-glucuronidase, encoded by 765094.3.490_56.peg.
- H2O + Isosorbide 5-Mononitrate 2-Beta-D-Glucuronide → D-glucuronate + Isosorbide 5-Mononitrate in the cytosol. Isosorbide 5-Mononitrate 2-Beta-D-Glucuronide beta-glucuronidase, encoded by 765094.3.490_56.peg.
- H2O + Ketoprofen Glucuronide → D-glucuronate + H+ + Ketoprofen (2-(3-Benzoylphenyl)Propionic Acid) in the cytosol. Ketoprofen Glucuronide beta-glucuronidase, encoded by 765094.3.490_56.peg.
- H2O + Losartan-N1-glucuronide → D-glucuronate + H+ + Losartan in the cytosol. Losartan-N1-glucuronide beta-glucuronidase, encoded by 765094.3.490_56.peg.
- H2O + Losartan-M4 (glucuronide derivative) → D-glucuronate + H+ + Losartan-E3174/ losartan-M6 in the cytosol. Losartan-M4 (glucuronide derivative) beta-glucuronidase, encoded by 765094.3.490_56.peg.
- H2O + Losartan-N2-glucuronide / Losartan-M7 → D-glucuronate + H+ + Losartan in the cytosol. Losartan-N2-glucuronide / Losartan-M7 beta-glucuronidase, encoded by 765094.3.490_56.peg.
- H2O + Midazolam-Glucuronide → D-glucuronate + H+ + Midazolam in the cytosol. Midazolam-glucuronide beta-glucuronidase, encoded by 765094.3.490_56.peg.
- H2O + Midazolam Glucuronide → D-glucuronate + Midazolam in the cytosol. Midazolam Glucuronide beta-glucuronidase, encoded by 765094.3.490_56.peg.
- H2O + Misonidazole Glucuronide → D-glucuronate + Misonidazole in the cytosol. Misonidazole Glucuronide beta-glucuronidase, encoded by 765094.3.490_56.peg.
- H2O + Morphine 3-Glucuronide → D-glucuronate + H+ + Morphine in the cytosol. Morphine 3-Glucuronide beta-glucuronidase, encoded by 765094.3.490_56.peg.
- H2O + Morphine 6-Glucuronide → D-glucuronate + H+ + Morphine in the cytosol. Morphine 6-Glucuronide beta-glucuronidase, encoded by 765094.3.490_56.peg.
- H2O + Metronidazole Beta-D-Glucuronide → D-glucuronate + Metronidazole in the cytosol. Metronidazole Beta-D-Glucuronide beta-glucuronidase, encoded by 765094.3.490_56.peg.
- H2O + Nisoldipine (M5) Glucuronide → D-glucuronate + H+ + Nisoldipine (M5) in the cytosol. Nisoldipine (M5) Glucuronide beta-glucuronidase, encoded by 765094.3.490_56.peg.
- H2O + H+ + Norverapamil Glucuronide → D-glucuronate + Norverapamil in the cytosol. Norverapamil Glucuronide beta-glucuronidase, encoded by 765094.3.490_56.peg.
- N-Hydroxylated Phenacetin Glucuronide + H2O → N-Hydroxylated Phenacetin + D-glucuronate in the cytosol. N-Hydroxylated Phenacetin Glucuronide beta-glucuronidase, encoded by 765094.3.490_56.peg.
- H2O + O-Desmethylepigalantamine Glucuronide → D-glucuronate + O-Desmethylepigalantamine in the cytosol. O-Desmethylepigalantamine Glucuronide beta-glucuronidase, encoded by 765094.3.490_56.peg.
- H2O + O-Desmethylgalantamine Glucuronide → D-glucuronate + O-Desmethylgalantamine in the cytosol. O-Desmethylgalantamine Glucuronide beta-glucuronidase, encoded by 765094.3.490_56.peg.
- H2O + Etravarine Monohydroxylated Glucuronide (M7) → D-glucuronate + H+ + Etravarine Monohydroxylated (M1, M2, M3) in the cytosol. Etravarine Monohydroxylated Glucuronide (M7) beta-glucuronidase, encoded by 765094.3.490_56.peg.
- H2O + Phenobarbital O-Glucuronide → D-glucuronate + P-Hydroxyphenobarbital in the cytosol. Phenobarbital O-Glucuronide beta-glucuronidase, encoded by 765094.3.490_56.peg.
- H2O + 3-(3-Hydroxyphenyl)Propionate Glucuronide → D-glucuronate + p-hydroxyphenylpropionic acid in the cytosol. 3-(3-Hydroxyphenyl)Propionate Glucuronide beta-glucuronidase, encoded by 765094.3.490_56.peg.
- H2O + Phenacetin Glucuronide → N-Hydroxylated Phenacetin + D-glucuronate in the cytosol. Phenacetin Glucuronide beta-glucuronidase, encoded by 765094.3.490_56.peg.
- H2O + Probenecid Acyl Beta-D-Glucuronide → D-glucuronate + H+ + Probenecid in the cytosol. Probenecid Acyl Beta-D-Glucuronide beta-glucuronidase, encoded by 765094.3.490_56.peg.
- H2O + Prontosil Glucuronide → D-glucuronate + Prontosil in the cytosol. Prontosil Glucuronide beta-glucuronidase, encoded by 765094.3.490_56.peg.
- H2O + Propranolol Glucuronide → D-glucuronate + Propranolol in the cytosol. Propranolol Glucuronide beta-glucuronidase, encoded by 765094.3.490_56.peg.
- H2O + Paroxetine Mii Glucuronide → D-glucuronate + H+ + Paroxetine Mii in the cytosol. Paroxetine Mii Glucuronide beta-glucuronidase, encoded by 765094.3.490_56.peg.
- H2O + Paroxetine Mi Glucuronide → D-glucuronate + H+ + Paroxetine Mi in the cytosol. Paroxetine Mi Glucuronide beta-glucuronidase, encoded by 765094.3.490_56.peg.
- 2 H2O + pitavastatin-glucuronide → 2 D-glucuronate + 2 H+ + pitavastatin in the cytosol. pitavastatin-glucuronide beta-glucuronidase, encoded by 765094.3.490_56.peg.
- H2O + pravastatin glucuronide → D-glucuronate + pravastatin in the cytosol. pravastatin glucuronide beta-glucuronidase, encoded by 765094.3.490_56.peg.
- H2O + Lactam N-Glucuronide Of R406 → D-glucuronate + H+ + R406 in the cytosol. Lactam N-Glucuronide Of R406 beta-glucuronidase, encoded by 765094.3.490_56.peg.
- H2O + Glucuronide R529 → D-glucuronate + H+ + R529 in the cytosol. Glucuronide R529 beta-glucuronidase, encoded by 765094.3.490_56.peg.
- H2O + regorafenib-N-ß-glucuronide → D-glucuronate + H+ + Regorafenib in the cytosol. Regorafenib-glucuronide beta-glucuronidase, encoded by 765094.3.490_56.peg.
- H2O + Repaglinide Acyl-Beta-D-Glucuronide → D-glucuronate + H+ + Repaglinide in the cytosol. Repaglinide Acyl-Beta-D-Glucuronide beta-glucuronidase, encoded by 765094.3.490_56.peg.
- H2O + SKF 104557 Carbamyl Glucuronide → CO2 + D-glucuronate + H+ + SKF 104557 (N-Despropyl Ropinirole) in the cytosol. SKF 104557 Carbamyl Glucuronide beta-glucuronidase, encoded by 765094.3.490_56.peg.
- H2O + SKF 96990 Glucuronide → D-glucuronate + SKF 96990 in the cytosol. SKF 96990 Glucuronide beta-glucuronidase, encoded by 765094.3.490_56.peg.
- H2O + SKF 89124 Glucuronide → D-glucuronate + Hydroxy Ropinirole in the cytosol. SKF 89124 Glucuronide beta-glucuronidase, encoded by 765094.3.490_56.peg.
- 2 H2O + rosuvastatin-glucuronide → 2 D-glucuronate + 2 H+ + rosuvastatin in the cytosol. rosuvastatin-glucuronide beta-glucuronidase, encoded by 765094.3.490_56.peg.
- R-6-Hydroxywarfarin Glucuronate + H2O → R-6-Hydroxywarfarin + D-glucuronate + 2 H+ in the cytosol. R-6-Hydroxywarfarin Glucuronate beta-glucuronidase, encoded by 765094.3.490_56.peg.
- R-7-Hydroxy Warfarin Glucuronate + H2O → R-7-Hydroxywarfarin + D-glucuronate + 2 H+ in the cytosol. R-7-Hydroxy Warfarin Glucuronate beta-glucuronidase, encoded by 765094.3.490_56.peg.
- R-8-Hydroxywarfarin Glucuronate + H2O → R-8-Hydroxywarfarin + D-glucuronate + 2 H+ in the cytosol. R-8-Hydroxywarfarin Glucuronate beta-glucuronidase, encoded by 765094.3.490_56.peg.
- H2O + SCH 488128 → Ezetimibe + D-glucuronate in the cytosol. SCH 488128 beta-glucuronidase, encoded by 765094.3.490_56.peg.
- H2O + SCH 57871 Glucuronide → D-glucuronate + SCH 57871 in the cytosol. SCH 57871 Glucuronide beta-glucuronidase, encoded by 765094.3.490_56.peg.
- H2O + Nw 1689 Acyl Glucuronide → D-glucuronate + H+ + Nw 1689 (N-Dealkylated Safinamide) in the cytosol. Nw 1689 Acyl Glucuronide beta-glucuronidase, encoded by 765094.3.490_56.peg.
- H2O + Sulfathiazole Glucuronide → D-glucuronate + Sulfathiazole in the cytosol. Sulfathiazole Glucuronide beta-glucuronidase, encoded by 765094.3.490_56.peg.
- H2O + simvastatin-acyl-glucuronide → D-glucuronate + H+ + simvastatin dihydroxy acid form in the cytosol. simvastatin-acyl-glucuronide beta-glucuronidase, encoded by 765094.3.490_56.peg.
- H2O + 2-Sulfamoylacetylphenol Glucuronide → D-glucuronate + H+ + 2-Sulfamoylacetylphenol in the cytosol. 2-Sulfamoylacetylphenol Glucuronide beta-glucuronidase, encoded by 765094.3.490_56.peg.
- H2O + SN38 glucuronide → D-glucuronate + H+ + SN-38 in the cytosol. SN38 glucuronide beta-glucuronidase, encoded by 765094.3.490_56.peg.
- H2O + Sulfinpyrazone Glucuronide → D-glucuronate + Sulfinpyrazone in the cytosol. Sulfinpyrazone Glucuronide beta-glucuronidase, encoded by 765094.3.490_56.peg.
- H2O + Sulfinpyrazone Sulfone Glucuronide → D-glucuronate + Sulfinpyrazone Sulfone in the cytosol. Sulfinpyrazone Sulfone Glucuronide beta-glucuronidase, encoded by 765094.3.490_56.peg.
- H2O + Sitagliptin M3 (Ether Glucuronide Conjugate Of A Hydroxylated Derivative) → D-glucuronate + Sitagliptin in the cytosol. Sitagliptin M3 (Ether Glucuronide Conjugate Of A Hydroxylated Derivative) beta-glucuronidase, encoded by 765094.3.490_56.peg.
- H2O + H+ + Sitagliptin M4 (N-Carbomyl Glucuronide Conjugate) → CO2 + D-glucuronate + Sitagliptin in the cytosol. Sitagliptin M4 (N-Carbomyl Glucuronide Conjugate) beta-glucuronidase, encoded by 765094.3.490_56.peg.
- S-4-Hydroxywarfarin Glucuronate + H2O → S-4-Hydroxywarfarin + D-glucuronate + 2 H+ in the cytosol. S-4-Hydroxywarfarin Glucuronate beta-glucuronidase, encoded by 765094.3.490_56.peg.
- S-6-Hydroxywarfarin Glucuronate + H2O → S-6-Hydroxywarfarin + D-glucuronate + 2 H+ in the cytosol. S-6-Hydroxywarfarin Glucuronate beta-glucuronidase, encoded by 765094.3.490_56.peg.
- H2O + N-(2-Methyl-3-Chlorophenyl)-Anthranilic Acid → D-glucuronate + H+ + Tolfenamic Acid in the cytosol. N-(2-Methyl-3-Chlorophenyl)-Anthranilic Acid beta-glucuronidase, encoded by 765094.3.490_56.peg.
- H2O + Troglitazone Glucuronide → D-glucuronate + Troglitazone in the cytosol. Troglitazone Glucuronide beta-glucuronidase, encoded by 765094.3.490_56.peg.
- H2O + N-(2-Hydroxymethyl-3-Chlorophenyl)-Anthranilic Acid → D-glucuronate + H+ + Tolfenamic Acid 2 in the cytosol. N-(2-Hydroxymethyl-3-Chlorophenyl)-Anthranilic Acid beta-glucuronidase, encoded by 765094.3.490_56.peg.
- H2O + N-(2-Hydroxymethyl-3-Chloro-4-Hydroxyphenyl)-Anthranilic Acid → D-glucuronate + H+ + Tolfenamic Acid 2A in the cytosol. N-(2-Hydroxymethyl-3-Chloro-4-Hydroxyphenyl)-Anthranilic Acid beta-glucuronidase, encoded by 765094.3.490_56.peg.
- H2O + N-(2-Formyl-3-Chlorophenyl) Anthranilic Acid → D-glucuronate + H+ + Tolfenamic Acid 3 in the cytosol. N-(2-Formyl-3-Chlorophenyl) Anthranilic Acid beta-glucuronidase, encoded by 765094.3.490_56.peg.
- H2O + Tolfenamic Acid M4A → D-glucuronate + H+ + Tolfenamic Acid 1A in the cytosol. Tolfenamic Acid M4A beta-glucuronidase, encoded by 765094.3.490_56.peg.
- H2O + N-(2-Methyl-3- Chloro-4-Hydroxyphenyl)-Anthranilic Acid → D-glucuronate + H+ + Tolfenamic Acid 1A in the cytosol. N-(2-Methyl-3- Chloro-4-Hydroxyphenyl)-Anthranilic Acid beta-glucuronidase, encoded by 765094.3.490_56.peg.
- H2O + Tolfenamic Acid M5A → D-glucuronate + Tolfenamic Acid 1B in the cytosol. Tolfenamic Acid M5A beta-glucuronidase, encoded by 765094.3.490_56.peg.
- H2O + Tolfenamic Acid M5B → D-glucuronate + N-(2-Methyl-3-Chloro-5-Hydroxyphenyl)-Anthranilic Acid in the cytosol. Tolfenamic Acid M5B beta-glucuronidase, encoded by 765094.3.490_56.peg.
- H2O + N-(2-Methyl-3-Chloro-5-Hydroxyphenyl)-Anthranilic Acid → D-glucuronate + H+ + Tolfenamic Acid 1B in the cytosol. N-(2-Methyl-3-Chloro-5-Hydroxyphenyl)-Anthranilic Acid beta-glucuronidase, encoded by 765094.3.490_56.peg.
- H2O + N-(2-Carboxy-3-Chlorophenyl)-Anthranilic Acid → D-glucuronate + H+ + Tolfenamic Acid 4 in the cytosol. N-(2-Carboxy-3-Chlorophenyl)-Anthranilic Acid beta-glucuronidase, encoded by 765094.3.490_56.peg.
- H2O + N-(2-Methyl-3-Chloro-4-Metoxyphenyl)-Anthranilic Acid → D-glucuronate + H+ + Tolfenamic Acid 1X in the cytosol. N-(2-Methyl-3-Chloro-4-Metoxyphenyl)-Anthranilic Acid beta-glucuronidase, encoded by 765094.3.490_56.peg.
- H2O + Telmisartan Glucuronide → D-glucuronate + H+ + Telmisartan in the cytosol. Telmisartan Glucuronide beta-glucuronidase, encoded by 765094.3.490_56.peg.
- H2O + Tolcapone N-Acetyl Amino Glucuronide → D-glucuronate + Tolcapone N-Acetyl Amino Metabolite in the cytosol. Tolcapone N-Acetyl Amino Glucuronide beta-glucuronidase, encoded by 765094.3.490_56.peg.
- H2O + Tolcapone Amine Glucuronide → D-glucuronate + Tolcapone Amine Derivative in the cytosol. Tolcapone Amine Glucuronide beta-glucuronidase, encoded by 765094.3.490_56.peg.
- H2O + Tolcapone 3-Beta-D-Glucuronide → D-glucuronate + Tolcapone in the cytosol. Tolcapone 3-Beta-D-Glucuronide beta-glucuronidase, encoded by 765094.3.490_56.peg.
- H2O + Tempol 1-O-Glucuronide And 4-O-Glucoside → D-glucuronate + H+ + Tempol 4-O-Glucoside in the cytosol. Tempol 1-O-Glucuronide And 4-O-Glucoside beta-glucuronidase, encoded by 765094.3.490_56.peg.
- H2O + Tempol 4-O-Glucuronide → D-glucuronate + H+ + Tempol Hydroxylamine in the cytosol. Tempol 4-O-Glucuronide beta-glucuronidase, encoded by 765094.3.490_56.peg.
- H2O + thiomethyl-sulphoxide-acetaminophen-glucuronide → D-glucuronate + thiomethyl-sulphoxide-conjugate-acetaminophen in the cytosol. thiomethyl-sulphoxide-acetaminophen-glucuronide beta-glucuronidase, encoded by 765094.3.490_56.peg.
- 2 S-Adenosyl-L-homocysteine + Eltrombopag M3 (Glucuronide Conjugate) + 4 H+ + 2 NADH → 2 S-Adenosyl-L-methionine + D-glucuronate + 2 NAD+ + Sb-611855 (Intermediate Of M3) in the cytosol. Eltrombopag M3 (Glucuronide Conjugate) beta-glucuronidase, encoded by 765094.3.490_56.peg.
- S-Adenosyl-L-methionine + glucuronide-conjugate of 3-methoxy-acetaminophen + H2O → 3-methoxy-acetaminophen + S-Adenosyl-L-homocysteine + D-glucuronate + H+ in the cytosol. glucuronide-conjugate of 3-methoxy-acetaminophen beta-glucuronidase, encoded by 765094.3.490_56.peg.

Genes: 765094.3.490_56.peg, 765094.3.2003.peg